2-Acyl-sn-glycero-3-phosphoethanolamine (N-C18:0) metabolism (SMP0693056)

Organism: Tannerella forsythia
Category: Metabolite Pathway / Metabolic
Propagated by homology from SMP0653520

Summary
The metabolism of 1-Acyl-sn-glycero-3-phosphoethanolamine compounds represents a tightly coordinated sequence of biosynthetic and degradative processes that connect lipid metabolism with central carbon pathways such as glycolysis. The pathway typically begins with the formation of glycerol 3-phosphate, generated through the NADPH-dependent reduction of dihydroxyacetone phosphate (DHAP) by glycerol-3-phosphate dehydrogenase, linking the lipid pathway to glycolytic intermediates. This glycerol 3-phosphate then serves as a foundational scaffold for phospholipid biosynthesis. In the first acylation step, glycerol-3-phosphate acyltransferase transfers an acyl group from a corresponding acyl-CoA (such as lauroyl-, myristoyl-, or palmitoyl-CoA) to the sn-1 position, producing a lysophosphatidic acid (LysoPA) species. A second acyl chain, typically unsaturated, is added at the sn-2 position by 1-acylglycerol-3-phosphate O-acyltransferase, forming a fully acylated phosphatidic acid (PA). This PA is then activated by CDP-diglyceride synthetase using cytidine triphosphate (CTP) to yield CDP-diacylglycerol (CDP-DG), a key intermediate in the biosynthesis of phospholipids. Through the action of phosphatidylserine synthase, L-serine is incorporated to form phosphatidylserine (PS), which is subsequently decarboxylated by phosphatidylserine decarboxylase to produce phosphatidylethanolamine (PE). This PE can then undergo N-acylation of its ethanolamine headgroup, catalyzed by phospholipase A1, which transfers an additional acyl group (often saturated) from an acyl-CoA to form 1-Acyl-sn-glycero-3-phosphoethanolamine (N-acyl-PE). At this point, the N-acyl-PE molecule may function as a membrane-associated signaling or structural lipid. However, it can also be routed back into central metabolism. Glycerophosphoryl diester phosphodiesterase hydrolyzes the compound to yield 1-acyl-sn-glycerol 3-phosphate, ethanolamine, and a proton. The liberated ethanolamine is further catabolized by ethanolamine ammonia-lyase, which converts it into acetaldehyde and ammonia. Acetaldehyde is then oxidized by acetaldehyde dehydrogenase in the presence of NAD⁺ and Coenzyme A to form acetyl-CoA, a core metabolic intermediate that feeds directly into the TCA cycle or glycolysis via the acetyl-CoA.